Transport, Vacuolar in Pseudoalteromonas translucida KMM 520
Subsystem of KBase model GCF_001465295.1, a genome-scale metabolic model of Pseudoalteromonas translucida KMM 520. It holds 3 reactions and 2 genes.
The model file names no subsystems; reactions are grouped by the subsystem or pathway that their identifiers have in BiGG, VMH, KEGG or MetaCyc, so a group may be only a fragment of its pathway.

reaction | equation | compartment | EC | gene rule | PMID
rxn05319_c0: H2Ot5 | H2O [cytosol] -> H2O [extracellular space] | several | - | - | -
rxn05297_c0: GLUt2 | L-Glutamate [extracellular space] + H+ [extracellular space] <-> L-Glutamate [cytosol] + H+ [cytosol] | several | - | PTRA_RS10230 | -
rxn05305_c0: L-lysine transport out via proton antiport reversible | L-Lysine [cytosol] + H+ [extracellular space] <-> L-Lysine [extracellular space] + H+ [cytosol] | several | - | PTRA_RS06610 | -